Pyrimidine metabolism in Prochlorococcus marinus str. AS9601
Subsystem of KBase model GCF_000015645.1, a genome-scale metabolic model of Prochlorococcus marinus str. AS9601. It holds 29 reactions and 20 genes.
The model file names no subsystems; reactions are grouped by the subsystem or pathway that their identifiers have in BiGG, VMH, KEGG or MetaCyc, so a group may be only a fragment of its pathway.

1. ATP:CMP phosphotransferase, EC 2.7.4.14, 2.7.4.25
   ATP + CMP + H+ ⇌ ADP + CDP  (cytosol)
   Genes: A9601_RS17570
   KEGG R00512

2. ATP:CDP phosphotransferase, EC 2.7.4.6
   ATP + CDP ⇌ ADP + CTP  (cytosol)
   Genes: A9601_RS09345
   KEGG R00570

3. UTP:ammonia ligase(ADP-forming), EC 6.3.4.2
   ATP + NH3 + UTP ⇌ ADP + Phosphate + CTP + 2 H+  (cytosol)
   Genes: A9601_RS18080
   KEGG R00571

4. CTP aminohydrolase, EC 3.5.4.13
   H2O + CTP + H+ → NH3 + UTP  (cytosol)
   Genes: A9601_RS10415
   KEGG R00568

5. UTP:L-glutamine amido-ligase (ADP-forming), EC 6.3.4.2
   H2O + ATP + L-Glutamine + UTP → ADP + Phosphate + L-Glutamate + CTP + 2 H+  (cytosol)
   Genes: A9601_RS18080
   KEGG R00573

6. 2'-Deoxyuridine 5'-triphosphate:oxydized-thioredoxin 2'-oxidoreductase, EC 1.17.4.2
   CTP + trdrd → H2O + dCTP + trdox  (cytosol)
   KEGG R02022

7. ATP:dCDP phosphotransferase, EC 2.7.4.6
   ATP + dCDP ⇌ ADP + dCTP  (cytosol)
   Genes: A9601_RS09345
   KEGG R02326

8. dCTP aminohydrolase, EC 3.5.4.13
   H2O + H+ + dCTP → NH3 + dUTP  (cytosol)
   Genes: A9601_RS10415
   KEGG R02325

9. ATP:dUDP phosphotransferase, EC 2.7.4.6
   ATP + dUDP ⇌ ADP + dUTP  (cytosol)
   Genes: A9601_RS09345
   KEGG R02331

10. NADPH:oxidized-thioredoxin oxidoreductase, EC 1.6.4.5, 1.8.1.9
   NADPH + H+ + trdox ⇌ NADP + trdrd  (cytosol)
   Genes: A9601_RS15350 and A9601_RS10235
   KEGG R02016

11. ATP:UDP phosphotransferase, EC 2.7.4.6
   ATP + UDP ⇌ ADP + UTP  (cytosol)
   Genes: A9601_RS09345
   KEGG R00156

12. ATP:dCMP phosphotransferase, EC 2.7.4.14, 2.7.4.25
   ATP + H+ + dCMP ⇌ ADP + dCDP  (cytosol)
   Genes: A9601_RS17570
   KEGG R01665

13. Cytosine aminohydrolase, EC 3.5.4.1
   H2O + H+ + Cytosine → NH3 + Uracil  (cytosol)
   Genes: A9601_RS16230
   KEGG R00974

14. uracil hydro-lyase (adding D-ribose 5-phosphate;pseudouridine-5'-phosphate-forming), EC 3.2.-.-, 4.2.1.70
   Uracil + ribose-5-phosphate → H2O + Pseudouridine 5'-phosphate  (cytosol)
   Genes: (A9601_RS17275 and A9601_RS16465) or A9601_RS10145
   KEGG R01055

15. UMP:diphosphate phospho-alpha-D-ribosyltransferase, EC 2.4.2.9
   Uracil + PRPP → PPi + H+ + UMP  (cytosol)
   Genes: A9601_RS16760 and A9601_RS13125
   KEGG R00966

16. ATP:UMP phosphotransferase, EC 2.7.4.14, 2.7.4.22, 2.7.4.4
   ATP + H+ + UMP → ADP + UDP  (cytosol)
   KEGG R00158

17. UDP-glucose glucophosphohydrolase, EC 3.6.1.45, 3.6.1.8, 3.6.1.9
   2 H+ + Glucose-1-phosphate + UMP → H2O + UDP-glucose  (cytosol)
   KEGG R00287

18. Orotidine-5'-phosphate:diphosphate phospho-alpha-D-ribosyl-transferase, EC 2.4.2.10
   PRPP + Orotate → PPi + H+ + Orotidylic acid  (cytosol)
   Genes: A9601_RS10580
   KEGG R01870

19. orotidine-5'-phosphate carboxy-lyase (UMP-forming), EC 4.1.1.23
   H+ + Orotidylic acid → CO2 + UMP  (cytosol)
   Genes: A9601_RS16370
   KEGG R00965

20. (S)-Dihydroorotate amidohydrolase, EC 3.5.2.3
   H2O + S-Dihydroorotate ⇌ H+ + N-Carbamoyl-L-aspartate  (cytosol)
   Genes: A9601_RS12155
   KEGG R01993

21. ITP:cytidine 5'-phosphotransferase, EC 2.7.1.48
   ITP + Cytidine ⇌ CMP + H+ + IDP  (cytosol)
   Genes: A9601_RS17570
   KEGG R00962

22. 5-Methylcytosine aminohydrolase, EC 3.5.4.1
   H2O + H+ + 5-Methylcytosine → NH3 + Thymine  (cytosol)
   Genes: A9601_RS16230
   KEGG R01411

23. hydrogen-carbonate:L-glutamine amido-ligase (ADP-forming, carbamate-phosphorylating), EC 6.3.5.5
   H2O + 2 ATP + L-Glutamine + H2CO3 → 2 ADP + Phosphate + L-Glutamate + 2 H+ + Carbamoylphosphate  (cytosol)
   Genes: A9601_RS13455 and A9601_RS14100
   KEGG R00575

24. Carbamoyl-phosphate:L-aspartate carbamoyltransferase, EC 2.1.3.2
   L-Aspartate + Carbamoylphosphate → Phosphate + H+ + N-Carbamoyl-L-aspartate  (cytosol)
   Genes: A9601_RS10350
   KEGG R01397

25. ATP:dUMP phosphotransferase, EC 2.7.4.4, 2.7.4.9
   ADP + dUDP → ATP + H+ + dUMP  (cytosol)
   KEGG R02098

26. 2'-Deoxyuridine 5'-monophosphate phosphohydrolase, EC 3.1.3.5
   H2O + dUMP → Phosphate + Deoxyuridine  (cytosol)
   Genes: A9601_RS16065
   KEGG R02102

27. 5,10-methylenetetrahydrofolate,NADPH:dUMP C-methyltransferase, EC 2.1.1.148
   5-10-Methylenetetrahydrofolate + dUMP + FADH2 → FAD + H+ + Tetrahydrofolate + dTMP  (cytosol)
   KEGG R06613

28. ATP:dTMP phosphotransferase, EC 2.7.4.12, 2.7.4.13, 2.7.4.9
   ATP + H+ + dTMP ⇌ ADP + dTDP  (cytosol)
   Genes: A9601_RS09825
   KEGG R02094

29. ATP:dTDP phosphotransferase, EC 2.7.4.6
   ATP + dTDP ⇌ ADP + TTP  (cytosol)
   Genes: A9601_RS09345
   KEGG R02093

Genes: A9601_RS17570, A9601_RS09345, A9601_RS16370, A9601_RS16230, A9601_RS10580, A9601_RS12155, A9601_RS17275, A9601_RS16465, A9601_RS10145, A9601_RS16760, A9601_RS13125, A9601_RS18080, A9601_RS10350, A9601_RS10415, A9601_RS13455, A9601_RS14100, A9601_RS16065, A9601_RS09825, A9601_RS15350, A9601_RS10235